Amino sugar and nucleotide sugar metabolism in Lactiplantibacillus plantarum IPLA88
Subsystem of Lactobacillus plantarum IPLA88 (Tjmoutinho/Lactobacillus), a genome-scale metabolic model of Lactiplantibacillus plantarum IPLA88. It holds 15 reactions and 17 genes.
The model file names no subsystems; reactions are grouped by the subsystem or pathway that their identifiers have in BiGG, VMH, KEGG or MetaCyc, so a group may be only a fragment of its pathway.

- Neu5Ac <=> Pyruvate + N-Acetyl-D-mannosamine in the cytosol. N-Acetylneuraminate pyruvate-lyase (N-acetyl-D-mannosamine-forming) (EC 2.7.1.59, 4.1.3.3, 4.2.1.66), encoded by 1328309_._5_._peg_._284 or 1328309_._5_._peg_._284.
- ATP + N-Acetyl-D-mannosamine <=> ADP + H+ + N-Acetylmannosamine 6-phosphate in the cytosol. ATP:N-acyl-D-mannosamine 6-phosphotransferase (EC 2.7.1.60), encoded by 1328309_._5_._peg_._2092 or 1328309_._5_._peg_._283.
- N-Acetyl-D-glucosamine 6-phosphate <=> N-Acetylmannosamine 6-phosphate in the cytosol. N-Acetyl-D-glucosamine 6-phosphate 2-epimerase (EC 5.1.3.9), encoded by 1328309_._5_._peg_._285.
- CDPparatose <=> CDPtyvelose in the cytosol. CDP-3,6-dideoxy-D-glucose 2-epimerase (EC 5.1.3.10), encoded by 1328309_._5_._peg_._777.
- H2O + N-Acetyl-D-glucosamine 6-phosphate <=> Acetate + D-Glucosamine phosphate in the cytosol. N-Acetyl-D-glucosamine-6-phosphate amidohydrolase (EC 3.5.1.25), encoded by 1328309_._5_._peg_._1295.
- H2O + D-Glucosamine phosphate => NH3 + D-fructose-6-phosphate in the cytosol. D-glucosamine-6-phosphate aminohydrolase (ketol isomerizing) (EC 3.5.99.6), encoded by 1328309_._5_._peg_._610.
- D-Glucosamine1-phosphate <=> D-Glucosamine phosphate in the cytosol. D-Glucosamine 1-phosphate 1,6-phosphomutase (EC 5.4.2.10), encoded by 1328309_._5_._peg_._509.
- NADP + UDP-MurNAc <=> NADPH + H+ + UDP-N-acetylglucosamine enolpyruvate in the cytosol. UDP-N-acetylmuramate:NADP+ oxidoreductase (EC 1.1.1.158, 1.3.1.98), encoded by 1328309_._5_._peg_._503.
- UDP-N-acetylglucosamine + Phosphoenolpyruvate <=> Phosphate + UDP-N-acetylglucosamine enolpyruvate in the cytosol. Phosphoenolpyruvate:UDP-N-acetyl-D-glucosamine 1-carboxyvinyl-transferase (EC 2.5.1.7), encoded by 1328309_._5_._peg_._2348 or 1328309_._5_._peg_._2581.
- Acetyl-CoA + D-Glucosamine1-phosphate => CoA + H+ + N-Acetyl-D-glucosamine1-phosphate in the cytosol. Acetyl-CoA:D-glucosamine-1-phosphate N-acetyltransferase (EC 2.3.1.157), encoded by 1328309_._5_._peg_._2563 and 1328309_._5_._peg_._2563.
- UTP + N-Acetyl-D-glucosamine1-phosphate <=> PPi + UDP-N-acetylglucosamine in the cytosol. UTP:N-acetyl-alpha-D-glucosamine-1-phosphate uridylyltransferase (EC 2.7.7.23), encoded by (1328309_._5_._peg_._2563 and 1328309_._5_._peg_._2563) or 1328309_._5_._peg_._357.
- H2O + UDP-N-acetylglucosamine => UDP + N-Acetyl-D-mannosamine in the cytosol. UDP-N-acetyl-D-glucosamine 2-epimerase (EC 3.2.1.183, 5.1.3.14), encoded by 1328309_._5_._peg_._777.
- UDP-N-acetylglucosamine <=> UDP-N-acetyl-D-galactosamine in the cytosol. UDP-N-acetyl-D-glucosamine 4-epimerase (EC 5.1.3.2, 5.1.3.7), encoded by 1328309_._5_._peg_._221 or 1328309_._5_._peg_._38 or 1328309_._5_._peg_._83.
- UDP-N-acetylglucosamine <=> UDP-N-acetyl-D-mannosamine in the cytosol. UDP-N-acetyl-D-glucosamine 2-epimerase (EC 5.1.3.14), encoded by 1328309_._5_._peg_._777.
- ATP + D-Galacturonate <=> ADP + H+ + D-Galacturonate 1-phosphate in the cytosol. ATP:D-galacturonate 1-phosphotransferase (EC 2.7.1.44), encoded by 1328309_._5_._peg_._1098.

Genes: 1328309_._5_._peg_._284, 1328309_._5_._peg_._777, 1328309_._5_._peg_._221, 1328309_._5_._peg_._38, 1328309_._5_._peg_._83, 1328309_._5_._peg_._1295, 1328309_._5_._peg_._2092, 1328309_._5_._peg_._283, 1328309_._5_._peg_._610, 1328309_._5_._peg_._285, 1328309_._5_._peg_._503, 1328309_._5_._peg_._2348, 1328309_._5_._peg_._2581, 1328309_._5_._peg_._2563, 1328309_._5_._peg_._1098, 1328309_._5_._peg_._509, 1328309_._5_._peg_._357